Path2Models BMID000000142087: Nitrogen metabolism
Organism: Bacillus thuringiensis serovar kurstaki str. HD73
21 reactions and 22 genes.
The model assigns no subsystems; reactions are grouped by the KEGG pathway of their KEGG reaction, so a group may be only a fragment of its pathway. Arrows are two-way because the pipeline did not curate directions.

1. L-Glutamate:ammonia ligase (ADP-forming) (MNXR32767_i), EC 6.3.1.2
   H(+) + L-glutamine zwitterion + ADP + phosphate ⇌ NH4(+) + ATP + L-glutamate  (intracellular)
   Genes: HD73_3986 or HD73_0568
   KEGG R00253

2. L-Glutamate:NADP+ oxidoreductase (transaminating) (MNXR31609_i), EC 1.4.1.13
   H(+) + 2-oxoglutarate + L-glutamine zwitterion + NADPH ⇌ NADP(+) + 2 L-glutamate  (intracellular)
   Genes: HD73_0600 or HD73_1719 or HD73_1778 or HD73_1317 or HD73_1938 or HD73_2490 or HD73_3521
   KEGG R00114

3. L-glutamate:NAD+ oxidoreductase (transaminating) (MNXR31608_i), EC 1.4.1.14
   H(+) + NADH(2-) + 2-oxoglutarate + L-glutamine zwitterion ⇌ NAD(+) + 2 L-glutamate  (intracellular)
   Genes: HD73_0600 or HD73_1719 or HD73_1778 or HD73_1317 or HD73_1938 or HD73_2490 or HD73_3521
   KEGG R00093

4. L-glutamate:NAD+ oxidoreductase (deaminating) (MNXR32818_i), EC 1.4.1.2, 1.4.1.3, 1.4.1.4
   H2O + NAD(+) + L-glutamate ⇌ H(+) + NADH(2-) + NH4(+) + 2-oxoglutarate  (intracellular)
   Genes: HD73_1719 or HD73_0600 or HD73_1778
   KEGG R00243

5. L-Glutamate:NADP+ oxidoreductase (deaminating) (MNXR33333_i), EC 1.4.1.13, 1.4.1.2, 1.4.1.3, 1.4.1.4
   H2O + NADP(+) + L-glutamate ⇌ H(+) + NH4(+) + 2-oxoglutarate + NADPH  (intracellular)
   Genes: HD73_0600 or HD73_1719 or HD73_1778
   KEGG R00248

6. Formamide amidohydrolase (MNXR2273_i), EC 3.5.1.49
   formamide + H2O ⇌ NH4(+) + formate  (intracellular)
   Genes: HD73_4223
   KEGG R00524

7. ammonia:NAD+ oxidoreductase (MNXR7368_i), EC 1.7.1.10, 1.7.99.1
   2 H(+) + NADH(2-) + hydroxylamine ⇌ NH4(+) + H2O + NAD(+)  (intracellular)
   Genes: HD73_3686
   KEGG R00143

8. NIRBD-RXN.c (MNXR55793_i), EC 1.6.6.-, 1.7.1.4
   5 H(+) + 3 NADH(2-) + nitrite ⇌ NH4(+) + 2 H2O + 3 NAD(+)  (intracellular)
   Genes: HD73_2389 or HD73_2390
   KEGG R00787

9. nitrite:NAD+ oxidoreductase (MNXR10236_i), EC 1.17.3.2, 1.7.1.1, 1.7.1.2
   H(+) + NADH(2-) + nitrate ⇌ nitrite + H2O + NAD(+)  (intracellular)
   Genes: HD73_2373 or HD73_2374 or HD73_2375 or HD73_2376
   KEGG R00794

10. nitrite:acceptor oxidoreductase (MNXR56726_i), EC 1.7.99.4
   nitrite + H2O + an oxidized electron acceptor ⇌ nitrate + AH2  (intracellular)
   Genes: HD73_2373 or HD73_2374 or HD73_2375 or HD73_2376
   KEGG R00798

11. nitrite:ferredoxin oxidoreductase (MNXR7602_i), EC 1.7.7.2
   nitrite + 2 oxidized ferredoxin + H2O ⇌ 2 reduced ferredoxin + nitrate  (intracellular)
   Genes: HD73_2373 or HD73_2374 or HD73_2375 or HD73_2376
   KEGG R00791

12. reduced ferredoxin:dinitrogen oxidoreductase (ATP-hydrolysing) (MNXR56267_i), EC 1.18.6.1
   8 H(+) + 8 reduced ferredoxin + 16 H2O + 16 ATP + dinitrogen ⇌ 2 NH4(+) + 8 oxidized ferredoxin + 16 ADP + 16 phosphate + H2  (intracellular)
   Genes: HD73_1607 or HD73_3812
   KEGG R05185

13. Ammonia:ferredoxin oxidoreductase (MNXR56716_i), EC 1.7.7.1
   7 H(+) + nitrite + 6 reduced ferredoxin ⇌ NH4(+) + 6 oxidized ferredoxin + 2 H2O  (intracellular)
   Genes: HD73_2389 or HD73_2390
   KEGG R00790

14. Nitrite reductase (NAD(P)H) (MNXR55794_i), EC 1.7.1.4
   5 H(+) + nitrite + 3 NADPH ⇌ NH4(+) + 2 H2O + 3 NADP(+)  (intracellular)
   Genes: HD73_2389 or HD73_2390
   KEGG R00789

15. nitrite:NADP+ oxidoreductase (MNXR6576_i), EC 1.7.1.1, 1.7.1.2, 1.7.1.3
   H(+) + nitrate + NADPH ⇌ nitrite + H2O + NADP(+)  (intracellular)
   Genes: HD73_2373 or HD73_2374 or HD73_2375 or HD73_2376
   KEGG R00796

16. ethylnitronate:oxygen 2-oxidoreductase (nitrite-forming) (MNXR59104_i), EC 1.13.12.16
   H(+) + nitrite + H2O + flavin mononucleotide + acetaldehyde ⇌ FMNH2 + nitroethane + dioxygen  (intracellular)
   Genes: HD73_1598
   KEGG R00025

17. ammonia:ferricytochrome-c oxidoreductase (MNXR16264_i), EC 1.7.2.2
   6 H(+) + nitrite + 6 ferrocytochrome c ⇌ NH4(+) + 2 H2O + 6 ferricytochrome c  (intracellular)
   Genes: HD73_2389 or HD73_2390
   KEGG R05712

18. Reduced flavodoxin:dinitrogen oxidoreductase (ATP-hydrolysing) (MNXR59798_i), EC 1.19.6.1
   H2O + ATP + 6 a reduced flavodoxin + dinitrogen ⇌ 2 NH4(+) + 6 an oxidized flavodoxin + ADP + phosphate  (intracellular)
   Genes: HD73_1607 or HD73_3812
   KEGG R05186

19. Carbon-dioxide:ammonia ligase (ADP-forming,carbamate-phosphorylating) (MNXR6370_i), EC 6.3.4.16
   3 H(+) + carbamoyl phosphate(2-) + 2 ADP + phosphate ⇌ CO(2) + NH4(+) + H2O + 2 ATP  (intracellular)
   Genes: HD73_0492
   KEGG R00149

20. carbonate hydro-lyase (carbon-dioxide-forming) (MNXR2856_i), EC 1.6.5.4, 4.2.1.1
   H(+) + bicarbonate ⇌ CO(2) + H2O  (intracellular)
   Genes: HD73_5107
   KEGG R00132, R10092

21. ATP:carbamate phosphotransferase (MNXR5992_i), EC 2.7.2.2, 6.3.4.16
   ATP + carbamate ⇌ carbamoyl phosphate(2-) + ADP  (intracellular)
   Genes: HD73_0492
   KEGG R01395